One subsystem of AGORA2 Escherichia coli O104 H4 str LB226692, a genome-scale metabolic model of Escherichia coli O104 H4 str LB226692, version 2.01: 18 reactions and 16 genes.

- D-Fructose 1-phosphate <=> Dihydroxyacetone phosphate + D-Glyceraldehyde in the cytosol. D-Fructose 1-Phosphate D-Glyceraldehyde-3-Phosphate-Lyase (EC 4.1.2.13), encoded by Escherichia_coli_O104_H4_str_LB226692__.RAST.CDS.2455.
- L-Fuculose 1-phosphate <=> Dihydroxyacetone phosphate + (S)-lactaldehyde in the cytosol. L-fuculose 1-phosphate aldolase (EC 4.1.2.17), encoded by Escherichia_coli_O104_H4_str_LB226692__.RAST.CDS.2595.
- L-Rhamnulose 1-phosphate <=> Dihydroxyacetone phosphate + (S)-lactaldehyde in the cytosol. Rhamnulose-1-phosphate aldolase (EC 4.1.2.19), encoded by Escherichia_coli_O104_H4_str_LB226692__.RAST.CDS.1241.
- L-fucose <=> L-fuculose in the cytosol. L-fucose isomerase (EC 5.3.1.25), encoded by Escherichia_coli_O104_H4_str_LB226692__.RAST.CDS.2593.
- ATP + L-fuculose => ADP + L-Fuculose 1-phosphate + H+ in the cytosol. L-fuculokinase (EC 2.7.1.51), encoded by Escherichia_coli_O104_H4_str_LB226692__.RAST.CDS.2592.
- ATP + D-Mannose => ADP + H+ + D-Mannose 6-phosphate in the cytosol. Hexokinase (D-Mannose:ATP) (EC 2.7.1.1, 2.7.1.7), no gene assigned.
- D-Mannose 6-phosphate <=> D-Fructose 6-phosphate in the cytosol. Mannose-6-Phosphate Isomerase (EC 5.3.1.8), encoded by Escherichia_coli_O104_H4_str_LB226692__.RAST.CDS.3359 or Escherichia_coli_O104_H4_str_LB226692__.RAST.CDS.3976.
- D-Mannitol 1-phosphate + NAD+ <=> D-Fructose 6-phosphate + H+ + NADH in the cytosol. mannitol-1-phosphate 5-dehydrogenase (EC 1.1.1.17), encoded by Escherichia_coli_O104_H4_str_LB226692__.RAST.CDS.1622.
- NAD+ + D-Sorbitol 6-phosphate <=> D-Fructose 6-phosphate + H+ + NADH in the cytosol. sorbitol-6-phosphate dehydrogenase (EC 1.1.1.140), encoded by Escherichia_coli_O104_H4_str_LB226692__.RAST.CDS.2712.
- D-Mannose 1-phosphate <=> D-Mannose 6-phosphate in the cytosol. Phosphomannomutase (EC 5.4.2.8), encoded by Escherichia_coli_O104_H4_str_LB226692__.RAST.CDS.3361.
- GDP + H+ + D-Mannose 1-phosphate => GDP-alpha-D-mannose(2-) + phosphate in the cytosol. Mannose-1-Phosphate Guanylyltransferase (GDP) (EC 2.7.7.22), encoded by Escherichia_coli_O104_H4_str_LB226692__.RAST.CDS.3359.
- GDP-alpha-D-mannose(2-) => GDP-4-dehydro-6-deoxy-alpha-D-mannose(2-) + H2O in the cytosol. GDP-D-Mannose Dehydratase (EC 4.2.1.47), encoded by Escherichia_coli_O104_H4_str_LB226692__.RAST.CDS.3355.
- GDP-4-dehydro-6-deoxy-alpha-D-mannose(2-) + H+ + NADPH => GDP-L-fucose(2-) + NADP+ in the cytosol. GDP-L-Fucose Synthase (EC 1.1.1.271), encoded by Escherichia_coli_O104_H4_str_LB226692__.RAST.CDS.3356.
- H2O + mannotriose (beta-1,4) <=> D-Galactose + Melibiose in the cytosol. Alpha-galactosidase (EC 3.2.1.22), encoded by Escherichia_coli_O104_H4_str_LB226692__.RAST.CDS.1017.
- L-Rhamnose <=> L-Rhamnulose in the cytosol. L-rhamnose isomerase (EC 5.3.1.14), encoded by Escherichia_coli_O104_H4_str_LB226692__.RAST.CDS.1240.
- ATP + L-Rhamnulose => ADP + H+ + L-Rhamnulose 1-phosphate in the cytosol. rhamnulokinase (EC 2.7.1.5), encoded by Escherichia_coli_O104_H4_str_LB226692__.RAST.CDS.1239.
- D-glucose <=> D-Fructose in the cytosol. xylose isomerase (EC 5.3.1.5), encoded by Escherichia_coli_O104_H4_str_LB226692__.RAST.CDS.1662.
- ATP + D-Fructose => ADP + D-Fructose 6-phosphate + H+ in the cytosol. Hexokinase (D-Fructose:ATP) (EC 2.7.1.1, 2.7.1.4), no gene assigned.

Genes: Escherichia_coli_O104_H4_str_LB226692__.RAST.CDS.2455, Escherichia_coli_O104_H4_str_LB226692__.RAST.CDS.2593, Escherichia_coli_O104_H4_str_LB226692__.RAST.CDS.2592, Escherichia_coli_O104_H4_str_LB226692__.RAST.CDS.2595, Escherichia_coli_O104_H4_str_LB226692__.RAST.CDS.3356, Escherichia_coli_O104_H4_str_LB226692__.RAST.CDS.3355, Escherichia_coli_O104_H4_str_LB226692__.RAST.CDS.1622, Escherichia_coli_O104_H4_str_LB226692__.RAST.CDS.3359, Escherichia_coli_O104_H4_str_LB226692__.RAST.CDS.3976, Escherichia_coli_O104_H4_str_LB226692__.RAST.CDS.1017, Escherichia_coli_O104_H4_str_LB226692__.RAST.CDS.3361, Escherichia_coli_O104_H4_str_LB226692__.RAST.CDS.1240, Escherichia_coli_O104_H4_str_LB226692__.RAST.CDS.1239, Escherichia_coli_O104_H4_str_LB226692__.RAST.CDS.1241, Escherichia_coli_O104_H4_str_LB226692__.RAST.CDS.2712, Escherichia_coli_O104_H4_str_LB226692__.RAST.CDS.1662

Subsystem: Fructose and mannose metabolism